644 (emmaatlls/git_repository_emma): Valine, leucine and isoleucine degradation
Organism: an organism or community that the file does not name
9 reactions and 19 genes.
The model file names no subsystems; reactions are grouped by the subsystem or pathway that their identifiers have in BiGG, VMH, KEGG or MetaCyc, so a group may be only a fragment of its pathway.

- Flavin adenine dinucleotide oxidized + Isobutyryl-CoA <-> 2-Methylprop-2-enoyl-CoA + Flavin adenine dinucleotide reduced in the cytosol. R02661, encoded by JMCDPC_01159.
- 2-Methylprop-2-enoyl-CoA + H2O -> (S)-3-Hydroxyisobutyryl-CoA in the cytosol. 3-hydroxyacyl-CoA dehydratase (3-hydroxyisobutyryl-CoA) (mitochondria) (EC 4.2.1.17), encoded by JMCDPC_00417 or JMCDPC_00981 or JMCDPC_01150 or JMCDPC_01157 or JMCDPC_04367 or JMCDPC_04640. Rhea 31175, 31176; KEGG R04224; MetaNetX MNXR138263.
- 3-Methylbut-2-enoyl-CoA + ATP + Bicarbonate -> 3-Methylglutaconyl-CoA + ADP + H+ + Phosphate in the cytosol. Methylcrotonoyl-CoA carboxylase (EC 6.4.1.4), encoded by (JMCDPC_01158 and JMCDPC_04643) or (JMCDPC_04638 and JMCDPC_04643). KEGG R04138; MetaNetX MNXR101411.
- 3-Methylglutaconyl-CoA + H2O <-> Hydroxymethylglutaryl CoA in the cytosol. Methylglutaconyl-CoA hydratase (EC 4.2.1.18), encoded by JMCDPC_04640. MetaNetX MNXR101513.
- (S)-3-Methyl-2-oxopentanoate + Coenzyme A + Nicotinamide adenine dinucleotide -> 2-Methylbutanoyl-CoA + CO2 + Nicotinamide adenine dinucleotide - reduced in the cytosol. 2-oxoisovalerate dehydrogenase (acylating; 3-methyl-2-oxopentanoate) (EC 1.2.1.25), no gene assigned. Rhea 30907, 30908; MetaNetX MNXR102174.
- 2-Methylbutanoyl-CoA + Flavin adenine dinucleotide oxidized -> Trans-2-Methylbut-2-enoyl-CoA + Flavin adenine dinucleotide reduced in the cytosol. 2-oxoisovalerate dehydrogenase (acylating; 3-methyl-2-oxopentanoate) (EC 1.3.99.3), encoded by JMCDPC_01159. Rhea 43780, 43781; MetaNetX MNXR95306.
- Trans-2-Methylbut-2-enoyl-CoA + H2O -> (S)-3-Hydroxy-2-methylbutyryl-CoA in the cytosol. 2 Methylprop 2 enoyl CoA  2 Methylbut 2 enoyl CoA (EC 4.2.1.17), encoded by JMCDPC_00417 or JMCDPC_00622 or JMCDPC_00981 or JMCDPC_01150 or JMCDPC_01157 or JMCDPC_04367 or JMCDPC_04640. Rhea 31119, 31120; KEGG R04204; MetaNetX MNXR97894.
- (S)-3-Hydroxy-2-methylbutyryl-CoA + Nicotinamide adenine dinucleotide <-> 2-Methyl-3-acetoacetyl-CoA + H+ + Nicotinamide adenine dinucleotide - reduced in the cytosol. 3 hydroxyacyl CoA dehydrogenase  2 Methylacetoacetyl CoA (EC 1.1.1.178, 1.1.1.35), encoded by JMCDPC_00620 or JMCDPC_01145 or JMCDPC_03061 or JMCDPC_03359 or JMCDPC_04441. Rhea 13281, 13282; KEGG R04203; MetaNetX MNXR100550.
- 2-Methyl-3-acetoacetyl-CoA + Coenzyme A -> Acetyl-CoA + Propanoyl-CoA in the cytosol. 2-Methylacetyl-CoA thiolase (EC 2.3.1.16, 2.3.1.9), encoded by JMCDPC_01147 or JMCDPC_02240 or JMCDPC_03063. Rhea 30719, 30720; KEGG R00927; MetaNetX MNXR95195.